One subsystem of manualGapfilling (sysbiolux/ISB705MetabolicNetworkModeling), a genome-scale metabolic model of Arabidopsis thaliana: 5 reactions and 9 genes.

1. short-chain dehydrogenase/reductase (SDR) family protein
   H+_c + NADPH + Prostaglandin E2 -> NADP+ + Prostaglandin F2alpha  (unknownCompartment3)
   Note: GENE_LIST:
Gene Name:
Enzyme Name: short-chain dehydrogenase/reductase (SDR) family protein
EC: 1.1.1.189

2. glutathione peroxidase, putative
   5(S)-HPETE + 2 Glutathione -> 5(S)-HETE + H2O_c + Oxidized glutathione  (unknownCompartment3)
   Genes: GPX8 [AT1G63460] or GPX1 [AT2G25080] or GPX2 [AT2G31570] or GPX4 [AT2G48150] or GPX5 [AT3G63080] or GPX6 [AT4G11600] or GPX7 [AT4G31870]
   Note: GENE_LIST: AT1G63460 AT2G25080 AT2G31570 AT2G48150 AT3G63080 AT4G11600 AT4G31870
Gene Name:
Enzyme Name: glutathione peroxidase, putative
EC: 1.11.1.9

3. leukotriene-A4 hydrolase-related protein
   H2O_c + Leukotriene A4 -> Leukotriene B4  (unknownCompartment3)
   Genes: AT5G13520
   Note: GENE_LIST: AT5G13520
Gene Name:
Enzyme Name: leukotriene-A4 hydrolase-related protein
EC: 3.3.2.6

4. gamma-glutamyltranspeptidase family protein
   H2O_c + Leukotriene C4 -> Glutamate + Leukotriene D4  (unknownCompartment3)
   Genes: GGT1 [AT4G39640]
   Note: GENE_LIST: AT4G39640
Gene Name:
Enzyme Name: gamma-glutamyltranspeptidase family protein
EC: 2.3.2.2

5. glutathione peroxidase, putative
   15(S)-HPETE + 2 Glutathione -> (15S)-15-Hydroxy-5,8,11-cis-13-trans-eicosatetraenoate + H2O_c + Oxidized glutathione  (unknownCompartment3)
   Genes: GPX8 [AT1G63460] or GPX1 [AT2G25080] or GPX2 [AT2G31570] or GPX4 [AT2G48150] or GPX5 [AT3G63080] or GPX6 [AT4G11600] or GPX7 [AT4G31870]
   Note: GENE_LIST: AT1G63460 AT2G25080 AT2G31570 AT2G48150 AT3G63080 AT4G11600 AT4G31870
Gene Name:
Enzyme Name: glutathione peroxidase, putative
EC: 1.11.1.9

Subsystem: Arachidonic acid metabolism